One subsystem of Model Exported from COBRA Toolbox (emilpaulitz/PCM), a genome-scale metabolic model of an organism or community that the file does not name: 4 reactions and 8 genes.

reaction | equation | compartment | EC | gene rule | PMID
Phosphoglucomutase | beta-D-glucose 6-phosphate <=> Glucose 1-phosphate | chloroplast | 5.4.2.2 | lcl_NC_050096.1_prot_NP_001105405.1_7186 or lcl_NC_050098.1_prot_XP_008675355.1_5382 or lcl_NC_050100.1_prot_NP_001105703.1_913 or lcl_NC_050101.1_prot_XP_020395615.1_1768 or lcl_NC_050101.1_prot_XP_035816183.1_1742 | -
alpha-D-glucose 1,6-phosphomutase | 2 H+, proton + Glucose 1-phosphate <=> D-Glucose 6-phosphate | chloroplast | 5.4.2.2 | lcl_NC_050098.1_prot_XP_008675355.1_5382 | -
dTDP-4-dehydro-6-deoxy-alpha-D-glucose 3,5-epimerase; | dTDP-4-oxo-6-deoxy-D-glucose => dTDP-4-dehydro-beta-L-rhamnose | chloroplast | 5.1.3.13 | Potri.001G112000 or Potri.003G120000 or Potri.018G008800 | -
dTDP-beta-L-rhamnose:NADP+ 4-oxidoreductase; | NADPH + H+, proton + dTDP-4-dehydro-beta-L-rhamnose => NADP+ + dTDP-L-rhamnose | chloroplast | 1.1.1.133 | Potri.001G112000 or Potri.003G120000 or Potri.018G008800 | -

Subsystem: MetaCyc:dTDP-beta-L-rhamnose biosynthesis